Path2Models BMID000000140784: Reactions with no subsystem (part 2 of 6)
Organism: Bacillus clausii (strain KSM-K16)
763 reactions and 574 genes.

121. MNXR21512_i, EC 1.3.1.10
   H(+) + an enoylpimelyl-[acp] methyl ester + NADPH <-> a pimelyl-[acp] methyl ester + NADP(+)  (intracellular)
   Genes: MetaCyc_GHMP_1359_MONOMER or MetaCyc_GHMP_2596_MONOMER

122. MNXR20967_i, EC 1.3.1.10
   H(+) + a trans-Δ3-cis-Δ7-tetradecenoyl-[acp] + NADPH <-> a cis-Δ7-tetradecenoyl-[acp] + NADP(+)  (intracellular)
   Genes: MetaCyc_GHMP_1359_MONOMER or MetaCyc_GHMP_2596_MONOMER

123. MNXR37316_i, EC 2.3.1.41
   a 3-oxo-cis-Δ9-hexadecenoyl-[acp] + CO(2) + holo-[acyl-carrier protein] <-> a cis-Δ7-tetradecenoyl-[acp] + a malonyl-[acp]  (intracellular)
   Genes: MetaCyc_GHMP_2625_MONOMER or MetaCyc_GHMP_2626_MONOMER

124. MNXR64020_i, EC 2.3.1.41
   a cis-delta11-3-oxo-C30:1-[acp] + CO(2) + holo-[acyl-carrier protein] <-> a cis-delta9-C28:1-[acp] + a malonyl-[acp]  (intracellular)
   Genes: MetaCyc_GHMP_2625_MONOMER or MetaCyc_GHMP_2626_MONOMER

125. MNXR64045_i, EC 2.3.1.41
   a cis-delta5-C24:1-[acp] + a malonyl-[acp] <-> a cis-delta7-3-oxo-C26:1-[acp] + CO(2) + holo-[acyl-carrier protein]  (intracellular)
   Genes: MetaCyc_GHMP_2625_MONOMER or MetaCyc_GHMP_2626_MONOMER

126. MNXR64052_i, EC 1.1.1.100
   H(+) + a cis-delta7-3-oxo-C26:1-[acp] + NADPH <-> a cis-delta7-3-hydroxyC26:1-[acp] + NADP(+)  (intracellular)

127. MNXR21508_i, EC 1.3.1.10
   H(+) + an enoylglutaryl-[acp] methyl ester + NADPH <-> a glutaryl-[acp] methyl ester + NADP(+)  (intracellular)
   Genes: MetaCyc_GHMP_1359_MONOMER or MetaCyc_GHMP_2596_MONOMER

128. MNXR37413_i, EC 2.3.1.41
   a 3-oxo-pimelyl-[acp] methyl ester + CO(2) + holo-[acyl-carrier protein] <-> a glutaryl-[acp] methyl ester + a malonyl-[acp]  (intracellular)
   Genes: MetaCyc_GHMP_2625_MONOMER or MetaCyc_GHMP_2626_MONOMER

129. MNXR37885_i, EC 2.3.1.41
   CO(2) + a 3-oxo-palmitoyl-[acp] + holo-[acyl-carrier protein] <-> a myristoyl-[acp] + a malonyl-[acp]  (intracellular)

130. MNXR63797_i, EC 2.3.1.41
   H(+) + a myristoyl-[acp] + malonyl-CoA <-> CoA + CO(2) + a 3-oxo-palmitoyl-[acp]  (intracellular)
   Genes: MetaCyc_GHMP_377_MONOMER or MetaCyc_GHMP_620_MONOMER or MetaCyc_GHMP_2017_MONOMER or MetaCyc_GHMP_2625_MONOMER or MetaCyc_GHMP_2626_MONOMER

131. MNXR23882_i, EC 1.1.1.100
   H(+) + NADPH + a 3-oxo-palmitoyl-[acp] <-> an (R)-3-hydroxypalmitoyl-[acp] + NADP(+)  (intracellular)

132. MNXR20008_i, EC 4.2.1.59
   H2O + a trans hexadecenoyl-[acp] <-> an (R)-3-hydroxypalmitoyl-[acp]  (intracellular)

133. MNXR62989_i, EC 1.1.1.100
   H(+) + NADPH + 3-oxo-docosapentaenoyl-CoA <-> NADP(+) + 3-hydroxy-docosapentaenoyl-CoA  (intracellular)
   Genes: MetaCyc_GHMP_379_MONOMER or MetaCyc_GHMP_401_MONOMER or MetaCyc_GHMP_1356_MONOMER or MetaCyc_GHMP_2274_MONOMER or MetaCyc_GHMP_2369_MONOMER or MetaCyc_GHMP_2815_MONOMER or MetaCyc_GHMP_3614_MONOMER or MetaCyc_GHMP_3702_MONOMER or MetaCyc_GHMP_3843_MONOMER

134. MNXR23861_i, EC 1.1.1.100
   H(+) + NADPH + an acetoacetyl-[acp] <-> NADP(+) + a (R)-3-hydroxybutanoyl-[acp]  (intracellular)
   Genes: MetaCyc_GHMP_377_MONOMER or MetaCyc_GHMP_379_MONOMER or MetaCyc_GHMP_401_MONOMER or MetaCyc_GHMP_620_MONOMER or MetaCyc_GHMP_1356_MONOMER or MetaCyc_GHMP_2017_MONOMER or MetaCyc_GHMP_2274_MONOMER or MetaCyc_GHMP_2369_MONOMER or MetaCyc_GHMP_2815_MONOMER or MetaCyc_GHMP_3614_MONOMER or MetaCyc_GHMP_3702_MONOMER or MetaCyc_GHMP_3843_MONOMER

135. MNXR20006_i, EC 4.2.1.59
   H2O + a crotonyl-[acp] <-> a (R)-3-hydroxybutanoyl-[acp]  (intracellular)
   Genes: MetaCyc_GHMP_377_MONOMER or MetaCyc_GHMP_620_MONOMER or MetaCyc_GHMP_2017_MONOMER

136. MNXR62733_i, EC 1.1.1.100
   H(+) + NADPH + 3-oxo-eicosatrienoyl-CoA <-> NADP(+) + 3-hydroxy-eicosatrienoyl-CoA  (intracellular)
   Genes: MetaCyc_GHMP_379_MONOMER or MetaCyc_GHMP_401_MONOMER or MetaCyc_GHMP_1356_MONOMER or MetaCyc_GHMP_2274_MONOMER or MetaCyc_GHMP_2369_MONOMER or MetaCyc_GHMP_2815_MONOMER or MetaCyc_GHMP_3614_MONOMER or MetaCyc_GHMP_3702_MONOMER or MetaCyc_GHMP_3843_MONOMER

137. MNXR23864_i, EC 1.1.1.100
   H(+) + NADPH + a 3-oxo-hexanoyl-[acp] <-> an (R)-3-hydroxyhexanoyl-[acp] + NADP(+)  (intracellular)
   Genes: MetaCyc_GHMP_377_MONOMER or MetaCyc_GHMP_379_MONOMER or MetaCyc_GHMP_401_MONOMER or MetaCyc_GHMP_620_MONOMER or MetaCyc_GHMP_1356_MONOMER or MetaCyc_GHMP_2017_MONOMER or MetaCyc_GHMP_2274_MONOMER or MetaCyc_GHMP_2369_MONOMER or MetaCyc_GHMP_2815_MONOMER or MetaCyc_GHMP_3614_MONOMER or MetaCyc_GHMP_3702_MONOMER or MetaCyc_GHMP_3843_MONOMER

138. MNXR23865_i, EC 4.2.1.59
   H2O + a trans hex-2-enoyl-[acp] <-> an (R)-3-hydroxyhexanoyl-[acp]  (intracellular)

139. MNXR20969_i, EC 1.1.1.100
   H(+) + a 3-oxo-cis-Δ9-hexadecenoyl-[acp] + NADPH <-> a 3R-hydroxy cis Δ9-hexadecenoyl-[acp] + NADP(+)  (intracellular)
   Genes: MetaCyc_GHMP_379_MONOMER or MetaCyc_GHMP_401_MONOMER or MetaCyc_GHMP_1356_MONOMER or MetaCyc_GHMP_2274_MONOMER or MetaCyc_GHMP_2369_MONOMER or MetaCyc_GHMP_2815_MONOMER or MetaCyc_GHMP_3614_MONOMER or MetaCyc_GHMP_3702_MONOMER or MetaCyc_GHMP_3843_MONOMER

140. MNXR20970_i, EC 4.2.1.59
   a 3R-hydroxy cis Δ9-hexadecenoyl-[acp] <-> a trans-Δ3-cis-Δ9-hexadecenoyl-[acp] + H2O  (intracellular)

141. MNXR20718_i, EC 1.-.-.-
   an oxidized nitroaromatic compound + NADPH <-> a reduced nitroaromatic compound + NADP(+)  (intracellular)
   Genes: MetaCyc_GHMP_3848_MONOMER

142. MNXR62742_i, EC 1.1.1.100
   H(+) + NADPH + a 3-oxo-docosapentaenoyl [acp] <-> NADP(+) + 3R-hydroxy-docosapentaenoyl [acp]  (intracellular)
   Genes: MetaCyc_GHMP_377_MONOMER or MetaCyc_GHMP_379_MONOMER or MetaCyc_GHMP_401_MONOMER or MetaCyc_GHMP_620_MONOMER or MetaCyc_GHMP_1356_MONOMER or MetaCyc_GHMP_2017_MONOMER or MetaCyc_GHMP_2274_MONOMER or MetaCyc_GHMP_2369_MONOMER or MetaCyc_GHMP_2815_MONOMER or MetaCyc_GHMP_3614_MONOMER or MetaCyc_GHMP_3702_MONOMER or MetaCyc_GHMP_3843_MONOMER

143. MNXR64056_i, EC 1.1.1.100
   H(+) + a cis,cis-delta7,25-3-oxo-C44:2-[acp] + NADPH <-> a cis,cis-delta7,25-3-hydroxyC44:2-[acp] + NADP(+)  (intracellular)
   Genes: MetaCyc_GHMP_379_MONOMER or MetaCyc_GHMP_401_MONOMER or MetaCyc_GHMP_1356_MONOMER or MetaCyc_GHMP_2274_MONOMER or MetaCyc_GHMP_2369_MONOMER or MetaCyc_GHMP_2815_MONOMER or MetaCyc_GHMP_3614_MONOMER or MetaCyc_GHMP_3702_MONOMER or MetaCyc_GHMP_3843_MONOMER

144. MNXR64080_i, EC 1.1.1.100
   H(+) + a cis-delta5-3-oxo-C24:1-[acp] + NADPH <-> a cis-delta5-3-hydroxyC24:1-[acp] + NADP(+)  (intracellular)
   Genes: MetaCyc_GHMP_379_MONOMER or MetaCyc_GHMP_401_MONOMER or MetaCyc_GHMP_1356_MONOMER or MetaCyc_GHMP_2274_MONOMER or MetaCyc_GHMP_2369_MONOMER or MetaCyc_GHMP_2815_MONOMER or MetaCyc_GHMP_3614_MONOMER or MetaCyc_GHMP_3702_MONOMER or MetaCyc_GHMP_3843_MONOMER

145. MNXR5632_i, EC 1.1.1.-, 1.1.1.42
   H(+) + oxalatosuccinate(3-) + NADPH <-> D-threo-isocitrate(3-) + NADP(+)  (intracellular)

146. MNXR444_i, EC 4.2.1.3
   H2O + cis-aconitate(3-) <-> D-threo-isocitrate(3-)  (intracellular)
   Genes: MetaCyc_GHMP_2225_MONOMER

147. RXN-14047
   citrate <-> D-threo-isocitrate(3-)  (intracellular)
   Genes: MetaCyc_GHMP_2225_MONOMER

148. MNXR64017_i, EC 1.1.1.100
   H(+) + a cis,cis-delta15,33-3-oxo-C52:2-[acp] + NADPH <-> a cis,cis-delta15,33-3-hydroxy C52:2-[acp] + NADP(+)  (intracellular)
   Genes: MetaCyc_GHMP_379_MONOMER or MetaCyc_GHMP_401_MONOMER or MetaCyc_GHMP_1356_MONOMER or MetaCyc_GHMP_2274_MONOMER or MetaCyc_GHMP_2369_MONOMER or MetaCyc_GHMP_2815_MONOMER or MetaCyc_GHMP_3614_MONOMER or MetaCyc_GHMP_3702_MONOMER or MetaCyc_GHMP_3843_MONOMER

149. MNXR64024_i, EC 1.1.1.100
   H(+) + a cis,cis-delta5,23-3-oxo-C42:2-[acp] + NADPH <-> a cis,cis-delta5,23-3-hydroxyC42:2-[acp] + NADP(+)  (intracellular)
   Genes: MetaCyc_GHMP_379_MONOMER or MetaCyc_GHMP_401_MONOMER or MetaCyc_GHMP_1356_MONOMER or MetaCyc_GHMP_2274_MONOMER or MetaCyc_GHMP_2369_MONOMER or MetaCyc_GHMP_2815_MONOMER or MetaCyc_GHMP_3614_MONOMER or MetaCyc_GHMP_3702_MONOMER or MetaCyc_GHMP_3843_MONOMER

150. MNXR24442_i, EC 1.1.1.100
   NADPH + a 3-oxo-behenoyl-[acp] <-> NADP(+) + a (R)-3-hydroxybehenoyl-[acp]  (intracellular)
   Genes: MetaCyc_GHMP_379_MONOMER or MetaCyc_GHMP_401_MONOMER or MetaCyc_GHMP_1356_MONOMER or MetaCyc_GHMP_2274_MONOMER or MetaCyc_GHMP_2369_MONOMER or MetaCyc_GHMP_2815_MONOMER or MetaCyc_GHMP_3614_MONOMER or MetaCyc_GHMP_3702_MONOMER or MetaCyc_GHMP_3843_MONOMER

151. MNXR24505_i, EC 4.2.1.-
   H2O + a trans-docos-2-enoyl-[acp] <-> a (R)-3-hydroxybehenoyl-[acp]  (intracellular)

152. MNXR19616_i, EC 1.1.1.100
   H(+) + NADPH + a 3-oxoacyl-[acp] <-> NADP(+) + a (3R)-3-hydroxyacyl-[acyl-carrier protein]  (intracellular)
   Genes: MetaCyc_GHMP_377_MONOMER or MetaCyc_GHMP_379_MONOMER or MetaCyc_GHMP_401_MONOMER or MetaCyc_GHMP_620_MONOMER or MetaCyc_GHMP_1356_MONOMER or MetaCyc_GHMP_2017_MONOMER or MetaCyc_GHMP_2274_MONOMER or MetaCyc_GHMP_2369_MONOMER or MetaCyc_GHMP_2815_MONOMER or MetaCyc_GHMP_3614_MONOMER or MetaCyc_GHMP_3702_MONOMER or MetaCyc_GHMP_3843_MONOMER

153. MNXR19611_i, EC 4.2.1.59
   H2O + a trans-2-enoyl-[acyl-carrier protein] <-> a (3R)-3-hydroxyacyl-[acyl-carrier protein]  (intracellular)
   Genes: MetaCyc_GHMP_377_MONOMER or MetaCyc_GHMP_620_MONOMER or MetaCyc_GHMP_2017_MONOMER

154. MNXR21510_i, EC 1.1.1.100
   H(+) + a 3-oxo-pimelyl-[acp] methyl ester + NADPH <-> a 3R-hydroxypimelyl-[acp] methyl ester + NADP(+)  (intracellular)

155. MNXR64040_i, EC 1.1.1.100
   H(+) + a cis,cis-delta7,19-3-oxo-C38:2-[acp] + NADPH <-> a cis,cis-delta7,19-3-hydroxyC38:2-[acp] + NADP(+)  (intracellular)
   Genes: MetaCyc_GHMP_379_MONOMER or MetaCyc_GHMP_401_MONOMER or MetaCyc_GHMP_1356_MONOMER or MetaCyc_GHMP_2274_MONOMER or MetaCyc_GHMP_2369_MONOMER or MetaCyc_GHMP_2815_MONOMER or MetaCyc_GHMP_3614_MONOMER or MetaCyc_GHMP_3702_MONOMER or MetaCyc_GHMP_3843_MONOMER

156. MNXR64074_i, EC 1.1.1.100
   H(+) + a cis,cis-delta21,39-3-oxo-C58:2-[acp] + NADPH <-> a cis,cis-delta21,39-3-hydroxyC58:2-[acp] + NADP(+)  (intracellular)
   Genes: MetaCyc_GHMP_379_MONOMER or MetaCyc_GHMP_401_MONOMER or MetaCyc_GHMP_1356_MONOMER or MetaCyc_GHMP_2274_MONOMER or MetaCyc_GHMP_2369_MONOMER or MetaCyc_GHMP_2815_MONOMER or MetaCyc_GHMP_3614_MONOMER or MetaCyc_GHMP_3702_MONOMER or MetaCyc_GHMP_3843_MONOMER

157. MNXR64085_i, EC 1.1.1.100
   H(+) + a cis,cis-delta11,29-3-oxo-C48:2-[acp] + NADPH <-> a cis,cis-delta11,29-3-hydroxy C48:2-[acp] + NADP(+)  (intracellular)
   Genes: MetaCyc_GHMP_379_MONOMER or MetaCyc_GHMP_401_MONOMER or MetaCyc_GHMP_1356_MONOMER or MetaCyc_GHMP_2274_MONOMER or MetaCyc_GHMP_2369_MONOMER or MetaCyc_GHMP_2815_MONOMER or MetaCyc_GHMP_3614_MONOMER or MetaCyc_GHMP_3702_MONOMER or MetaCyc_GHMP_3843_MONOMER

158. MNXR64091_i, EC 1.1.1.100
   H(+) + a cis,cis-delta19,31-3-oxo-C50:2-[acp] + NADPH <-> a cis,cis-delta19,31-3-hydroxyC50:2-[acp] + NADP(+)  (intracellular)
   Genes: MetaCyc_GHMP_379_MONOMER or MetaCyc_GHMP_401_MONOMER or MetaCyc_GHMP_1356_MONOMER or MetaCyc_GHMP_2274_MONOMER or MetaCyc_GHMP_2369_MONOMER or MetaCyc_GHMP_2815_MONOMER or MetaCyc_GHMP_3614_MONOMER or MetaCyc_GHMP_3702_MONOMER or MetaCyc_GHMP_3843_MONOMER

159. MNXR20965_i, EC 1.1.1.100
   H(+) + a 3-oxo-cis-Δ7-tetradecenoyl-[acp] + NADPH <-> a 3R-hydroxy cis Δ7-tetradecenoyl-[acp] + NADP(+)  (intracellular)
   Genes: MetaCyc_GHMP_379_MONOMER or MetaCyc_GHMP_401_MONOMER or MetaCyc_GHMP_1356_MONOMER or MetaCyc_GHMP_2274_MONOMER or MetaCyc_GHMP_2369_MONOMER or MetaCyc_GHMP_2815_MONOMER or MetaCyc_GHMP_3614_MONOMER or MetaCyc_GHMP_3702_MONOMER or MetaCyc_GHMP_3843_MONOMER

160. MNXR20966_i, EC 4.2.1.59
   a 3R-hydroxy cis Δ7-tetradecenoyl-[acp] <-> a trans-Δ3-cis-Δ7-tetradecenoyl-[acp] + H2O  (intracellular)

161. MNXR23892_i, EC 1.1.1.100
   H(+) + a 3-oxo-cis-vaccenoyl-[acp] + NADPH <-> a (R)-3-hydroxy-cis-vaccenoyl-[acp] + NADP(+)  (intracellular)

162. MNXR23893_i, EC 4.2.1.59
   a (R)-3-hydroxy-cis-vaccenoyl-[acp] <-> a cis-vaccen-2-enoyl-[acp] + H2O  (intracellular)

163. MNXR64031_i, EC 1.1.1.100
   H(+) + a cis,cis-delta13,25-3-oxo-C44:2-[acp] + NADPH <-> a cis,cis-delta13,25-3-hydroxyC44:2-[acp] + NADP(+)  (intracellular)
   Genes: MetaCyc_GHMP_379_MONOMER or MetaCyc_GHMP_401_MONOMER or MetaCyc_GHMP_1356_MONOMER or MetaCyc_GHMP_2274_MONOMER or MetaCyc_GHMP_2369_MONOMER or MetaCyc_GHMP_2815_MONOMER or MetaCyc_GHMP_3614_MONOMER or MetaCyc_GHMP_3702_MONOMER or MetaCyc_GHMP_3843_MONOMER

164. MNXR64043_i, EC 1.1.1.100
   H(+) + a cis-delta21-3-oxo-C40:1-[acp] + NADPH <-> a cis-delta21-3-hydroxyC40:1-[acp] + NADP(+)  (intracellular)

165. MNXR64021_i, EC 1.1.1.100
   H(+) + a cis-delta11-3-oxo-C30:1-[acp] + NADPH <-> a cis-delta11-3-hydroxyC30:1-[acp] + NADP(+)  (intracellular)

166. MNXR64035_i, EC 1.1.1.100
   H(+) + a cis-delta9-3-oxo-C28:1-[acp] + NADPH <-> a cis-delta9-3-hydroxyC28:1-[acp] + NADP(+)  (intracellular)

167. MNXR64079_i, EC 1.1.1.100
   H(+) + a cis,cis-delta17,29-3-oxo-C48:2-[acp] + NADPH <-> a cis,cis-delta17,29-3-hydroxyC48:2-[acp] + NADP(+)  (intracellular)
   Genes: MetaCyc_GHMP_379_MONOMER or MetaCyc_GHMP_401_MONOMER or MetaCyc_GHMP_1356_MONOMER or MetaCyc_GHMP_2274_MONOMER or MetaCyc_GHMP_2369_MONOMER or MetaCyc_GHMP_2815_MONOMER or MetaCyc_GHMP_3614_MONOMER or MetaCyc_GHMP_3702_MONOMER or MetaCyc_GHMP_3843_MONOMER

168. MNXR21506_i, EC 1.1.1.100
   H(+) + a 3-oxo-glutaryl-[acp] methyl ester + NADPH <-> a 3R-hydroxyglutaryl-[acp] methyl ester + NADP(+)  (intracellular)

169. MNXR23888_i, EC 1.1.1.100
   H(+) + a 3-oxo-petroslinoyl-[acp] + NADPH <-> a (R)-3-hydroxypetroselinoyl-[acp] + NADP(+)  (intracellular)

170. MNXR23889_i, EC 4.2.1.-
   a petrosel-2-enoyl-[acp] + H2O <-> a (R)-3-hydroxypetroselinoyl-[acp]  (intracellular)

171. MNXR64039_i, EC 1.1.1.100
   H(+) + a cis-delta13-3-oxo-C32:1-[acp] + NADPH <-> a cis-delta13-3-hydroxyC32:1-[acp] + NADP(+)  (intracellular)

172. MNXR3146_i, EC 1.1.1.86
   H(+) + (S)-2-hydroxy-2-ethyl-3-oxobutanoate + NADPH <-> (2R,3R)-2,3-dihydroxy-3-methylpentanoate + NADP(+)  (intracellular)
   Genes: MetaCyc_GHMP_2722_MONOMER

173. MNXR64051_i, EC 1.1.1.100
   H(+) + a cis-delta15-3-oxo-C34:1-[acp] + NADPH <-> a cis-delta15-3-hydroxyC34:1-[acp] + NADP(+)  (intracellular)

174. MNXR64059_i, EC 1.1.1.100
   H(+) + a cis,cis-delta19,37-3-oxo-C56:2-[acp] + NADPH <-> a cis,cis-delta19,37-3-hydroxy-C56:2-[acp] + NADP(+)  (intracellular)
   Genes: MetaCyc_GHMP_379_MONOMER or MetaCyc_GHMP_401_MONOMER or MetaCyc_GHMP_1356_MONOMER or MetaCyc_GHMP_2274_MONOMER or MetaCyc_GHMP_2369_MONOMER or MetaCyc_GHMP_2815_MONOMER or MetaCyc_GHMP_3614_MONOMER or MetaCyc_GHMP_3702_MONOMER or MetaCyc_GHMP_3843_MONOMER

175. MNXR64065_i, EC 1.1.1.100
   H(+) + a cis,cis-delta15,27-3-oxo-C46:2-[acp] + NADPH <-> a cis,cis-delta15,27-3-hydroxyC46:2-[acp] + NADP(+)  (intracellular)
   Genes: MetaCyc_GHMP_379_MONOMER or MetaCyc_GHMP_401_MONOMER or MetaCyc_GHMP_1356_MONOMER or MetaCyc_GHMP_2274_MONOMER or MetaCyc_GHMP_2369_MONOMER or MetaCyc_GHMP_2815_MONOMER or MetaCyc_GHMP_3614_MONOMER or MetaCyc_GHMP_3702_MONOMER or MetaCyc_GHMP_3843_MONOMER

176. MNXR64073_i, EC 1.1.1.100
   H(+) + a cis,cis-delta9,27-3-oxo-C46:2-[acp] + NADPH <-> a cis,cis-delta9,27-3-hydroxyC46:2-[acp] + NADP(+)  (intracellular)
   Genes: MetaCyc_GHMP_379_MONOMER or MetaCyc_GHMP_401_MONOMER or MetaCyc_GHMP_1356_MONOMER or MetaCyc_GHMP_2274_MONOMER or MetaCyc_GHMP_2369_MONOMER or MetaCyc_GHMP_2815_MONOMER or MetaCyc_GHMP_3614_MONOMER or MetaCyc_GHMP_3702_MONOMER or MetaCyc_GHMP_3843_MONOMER

177. S-(hydroxymethyl)glutathione:NADP+ oxidoreductase (MNXR8605_i), EC 1.1.1.284
   H(+) + NADPH + S-formylglutathionate(1-) <-> S-(hydroxymethyl)glutathione(1-) + NADP(+)  (intracellular)
   Genes: MetaCyc_GHMP_3495_MONOMER or MetaCyc_GHMP_3510_MONOMER

178. MNXR23878_i, EC 1.1.1.100
   H(+) + NADPH + a 3-oxo-myristoyl-[acp] <-> NADP(+) + an (3R)-3-hydroxymyristoyl-[acp]  (intracellular)

179. MNXR23879_i, EC 4.2.1.59
   H2O + a trans tetradec-2-enoyl-[acp] <-> an (3R)-3-hydroxymyristoyl-[acp]  (intracellular)
   Genes: MetaCyc_GHMP_3912_MONOMER or MetaCyc_GHMP_377_MONOMER or MetaCyc_GHMP_620_MONOMER or MetaCyc_GHMP_2017_MONOMER

180. MNXR24130_i, EC 1.1.1.100
   H(+) + a 3-oxo-cis-Δ5-dodecenoyl-[acp] + NADPH <-> a 3R-hydroxy cis Δ5-dodecenoyl-[acp] + NADP(+)  (intracellular)
   Genes: MetaCyc_GHMP_379_MONOMER or MetaCyc_GHMP_401_MONOMER or MetaCyc_GHMP_1356_MONOMER or MetaCyc_GHMP_2274_MONOMER or MetaCyc_GHMP_2369_MONOMER or MetaCyc_GHMP_2815_MONOMER or MetaCyc_GHMP_3614_MONOMER or MetaCyc_GHMP_3702_MONOMER or MetaCyc_GHMP_3843_MONOMER

181. MNXR24131_i, EC 4.2.1.59
   a trans-Δ3-cis-Δ5-dodecenoyl-[acp] + H2O <-> a 3R-hydroxy cis Δ5-dodecenoyl-[acp]  (intracellular)

182. MNXR62701_i
   H(+) + NADPH + selenodiglutathione(2-) <-> H(+) + NADP(+) + glutathione + glutathioselenol(1-)  (intracellular)

183. MNXR62703_i
   H(+) + NADPH + glutathioselenol(1-) <-> NADP(+) + glutathione + hydrogen selenide  (intracellular)

184. MNXR23659_i, EC 2.3.2.2
   hypoglycin A + glutathione <-> hypoglycin B + L-cysteinylglycine  (intracellular)
   Genes: MetaCyc_GHMP_1308_MONOMER

185. MNXR62674_i, EC 1.8.4.9
   3 H(+) + selenous acid + AMP + glutathione disulfide(2-) <-> 2 H(+) + adenosine 5'-phosphoselenate + 2 glutathione  (intracellular)

186. MNXR63158_i, EC 2.5.1.18
   glutathione + 4-hydroxynon-2-enal <-> 4-hydroxy-2-nonenal-glutathione conjugate  (intracellular)
   Genes: MetaCyc_GHMP_2877_MONOMER

187. MNXR20437_i, EC 2.5.1.18
   glutathione + RX <-> HX + a glutathione-toxin conjugate  (intracellular)
   Genes: MetaCyc_GHMP_2877_MONOMER

188. MNXR61974_i, EC 2.5.1.18
   H(+) + 2,4-dinitrophenyl-S-glutathione + Cl(-) <-> 1-chloro-2,4-dinitrobenzene + glutathione  (intracellular)
   Genes: MetaCyc_GHMP_2877_MONOMER

189. MNXR64011_i, EC 1.1.1.100
   H(+) + a cis,cis-delta13,31-3-oxo-C50:2-[acp] + NADPH <-> a cis,cis-delta13,31-3-hydroxy C50:2-[acp] + NADP(+)  (intracellular)
   Genes: MetaCyc_GHMP_379_MONOMER or MetaCyc_GHMP_401_MONOMER or MetaCyc_GHMP_1356_MONOMER or MetaCyc_GHMP_2274_MONOMER or MetaCyc_GHMP_2369_MONOMER or MetaCyc_GHMP_2815_MONOMER or MetaCyc_GHMP_3614_MONOMER or MetaCyc_GHMP_3702_MONOMER or MetaCyc_GHMP_3843_MONOMER

190. MNXR23868_i, EC 1.1.1.100
   H(+) + NADPH + a 3-oxo-octanoyl-[acp] <-> a (R)-3-hydroxyoctanoyl-[acp] + NADP(+)  (intracellular)

191. MNXR20007_i, EC 4.2.1.59
   H2O + a trans oct-2-enoyl-[acp] <-> a (R)-3-hydroxyoctanoyl-[acp]  (intracellular)

192. primary_alcohol:NADP+ oxidoreductase (MNXR14636_i), EC 1.1.1.2, 1.1.1.71
   H(+) + aldehyde + NADPH <-> NADP(+) + a primary alcohol  (intracellular)
   Genes: MetaCyc_GHMP_248_MONOMER or MetaCyc_GHMP_363_MONOMER

193. alkane,reduced-flavoprotein:oxygen oxidoreductase (RH-hydroxylating) (MNXR59606_i), EC 1.14.14.1
   H2O + an oxidized flavoprotein + a primary alcohol <-> a reduced flavoprotein + A + dioxygen  (intracellular)
   Genes: MetaCyc_GHMP_1019_MONOMER

194. MNXR62547_i, EC 3.2.1.22
   A + alpha-D-galactose <-> H2O + alpha-D-galactoside  (intracellular)
   Genes: MetaCyc_GHMP_445_MONOMER or MetaCyc_GHMP_762_MONOMER

195. MNXR61712_i, EC 3.2.1.52
   an N-acetyl-β-D-hexosaminide + H2O <-> an N-acetyl-β-D-hexosamine + A  (intracellular)
   Genes: MetaCyc_GHMP_3208_MONOMER

196. superoxide:superoxide oxidoreductase (MNXR4893_i), EC 1.15.1.1
   2 H(+) + 2 superoxide <-> hydrogen peroxide + dioxygen  (intracellular)
   Genes: MetaCyc_GHMP_1783_MONOMER or MetaCyc_GHMP_1887_MONOMER or MetaCyc_GHMP_3256_MONOMER or MetaCyc_GHMP_3469_MONOMER

197. MNXR37809_i, EC 1.13.11.11, 1.13.11.52
   2 H(+) + dioxygen + L-tryptophan zwitterion <-> N-formylkynurenine  (intracellular)
   Genes: MetaCyc_GHMP_683_MONOMER

198. MNXR37029_i, EC 3.5.1.9
   H2O + N-formylkynurenine <-> 3 H(+) + L-kynurenine zwitterion + formate  (intracellular)
   Genes: MetaCyc_GHMP_682_MONOMER

199. GTP 7,8-8,9-dihydrolase (MNXR2834_i), EC 3.5.4.16
   H2O + GTP <-> H(+) + formate + 7,8-dihydroneopterin 3'-triphosphate(4-)  (intracellular)
   Genes: MetaCyc_GHMP_1951_MONOMER or MetaCyc_GHMP_2194_MONOMER

200. Formyl-L-methionyl peptide amidohydrolase (MNXR7342_i), EC 3.5.1.88
   H2O + formyl-L-methionyl peptide <-> H(+) + formate + methionyl peptide  (intracellular)
   Genes: MetaCyc_GHMP_2491_MONOMER

201. glycinamide ribonucleotide transformylase (MNXR2552_i), EC 2.1.2.-
   H(+) + N(2)-formyl-N(1)-(5-phospho-D-ribosyl)glycinamide(2-) + ADP + phosphate <-> ATP + formate + N(1)-(5-phospho-D-ribosyl)glycinamide(1-)  (intracellular)
   Genes: MetaCyc_GHMP_1072_MONOMER

202. MNXR63351_i
   2 H(+) + H2O + dioxygen + 4-Imidazolone-5-propanoate <-> NH4(+) + formate + 4-oxoglutaramate  (intracellular)

203. MNXR22864_i
   H2O + formyl-isoglutamine <-> formate + L-isoglutamine  (intracellular)

204. D-Amino-acid:oxygen oxidoreductase (deaminating) (MNXR14787_i), EC 1.4.3.2, 1.4.3.3
   H2O + dioxygen + a D-amino acid <-> NH4(+) + hydrogen peroxide + a 2-oxocarboxylate  (intracellular)
   Genes: MetaCyc_GHMP_563_MONOMER

205. L-Ornithine:2-oxo-acid aminotransferase (MNXR14790_i), EC 2.6.1.13
   L-ornithinium(1+) + a 2-oxocarboxylate <-> L-glutamic 5-semialdehyde zwitterion + an L-amino acid  (intracellular)
   Genes: MetaCyc_GHMP_20_MONOMER

206. MNXR61958_i, EC 2.3.2.2
   5-L-glutamyl amino acid + a peptide <-> a (5-L-glutamyl)-L-peptide + an L-amino acid  (intracellular)
   Genes: MetaCyc_GHMP_1308_MONOMER

207. MNXR61746_i, EC 3.4.11.4
   H2O + tripeptide <-> an L-amino acid + dipeptide  (intracellular)
   Genes: MetaCyc_GHMP_1821_MONOMER or MetaCyc_GHMP_744_MONOMER

208. MNXR36924_i, EC 3.4.13.21
   an L-amino acid + L-aspartate(1-) <-> a dipetide with aspartate at N-terminal + H2O  (intracellular)
   Genes: MetaCyc_GHMP_1167_MONOMER

209. MNXR36926_i, EC 3.4.13.9
   L-proline + an L-amino acid <-> a dipeptide with proline at carboxy terminal + H2O  (intracellular)
   Genes: MetaCyc_GHMP_23_MONOMER or MetaCyc_GHMP_2553_MONOMER or MetaCyc_GHMP_2813_MONOMER

210. MNXR61750_i, EC 3.4.13.19
   dipeptide <-> 2 an L-amino acid  (intracellular)
   Genes: MetaCyc_GHMP_2211_MONOMER

211. MNXR61741_i, EC 3.4.11.-, 3.4.11.13, 3.4.11.22, 3.4.11.23
   H2O + protein polypeptide chain <-> an L-amino acid + a peptide  (intracellular)
   Genes: MetaCyc_GHMP_615_MONOMER or MetaCyc_GHMP_2198_MONOMER

212. MNXR61739_i, EC 3.4.11.1, 3.4.11.14, 3.4.11.16, 3.4.11.9, 3.4.16.5, 3.4.17.1, 3.4.17.18, 3.4.17.19
   H2O + a peptide <-> an L-amino acid + a peptide  (intracellular)
   Genes: MetaCyc_GHMP_615_MONOMER or MetaCyc_GHMP_2198_MONOMER or MetaCyc_GHMP_3002_MONOMER or MetaCyc_GHMP_2063_MONOMER

213. N-carbamoyl-L-amino acid amidohydrolase (MNXR16285_i), EC 3.5.1.87
   CO(2) + NH4(+) + an L-amino acid <-> N-carbamoyl-L-amino acid + H2O  (intracellular)
   Genes: MetaCyc_GHMP_3410_MONOMER or MetaCyc_GHMP_3565_MONOMER

214. MNXR61786_i, EC 3.4.21.89
   H2O + a peptide with a leader sequence <-> a leader sequence + a peptide  (intracellular)
   Genes: MetaCyc_GHMP_2828_MONOMER or MetaCyc_GHMP_783_MONOMER or MetaCyc_GHMP_1538_MONOMER or MetaCyc_GHMP_2354_MONOMER

215. MNXR61742_i, EC 3.4.11.15, 3.4.11.20, 3.4.11.21, 3.4.11.3, 3.4.11.6, 3.4.18.1, 3.4.21.-, 3.4.21.1, 3.4.21.10, 3.4.21.100, 3.4.21.102, 3.4.21.103, 3.4.21.106, 3.4.21.107, 3.4.21.108, 3.4.21.109, 3.4.21.112, 3.4.21.117, 3.4.21.118, 3.4.21.12, 3.4.21.19, 3.4.21.2, 3.4.21.20, 3.4.21.25, 3.4.21.26, 3.4.21.3, 3.4.21.34, 3.4.21.35, 3.4.21.36, 3.4.21.37, 3.4.21.39, 3.4.21.4, 3.4.21.48, 3.4.21.49, 3.4.21.50, 3.4.21.53, 3.4.21.57, 3.4.21.59, 3.4.21.61, 3.4.21.62, 3.4.21.63, 3.4.21.64, 3.4.21.65, 3.4.21.66, 3.4.21.67, 3.4.21.70, 3.4.21.71, 3.4.21.76, 3.4.21.78, 3.4.21.79, 3.4.21.80, 3.4.21.81, 3.4.21.82, 3.4.21.90, 3.4.21.91, 3.4.21.92, 3.4.21.93, 3.4.21.94, 3.4.21.96, 3.4.21.97, 3.4.21.99, 3.4.22.1, 3.4.22.10, 3.4.22.15, 3.4.22.16, 3.4.22.2, 3.4.22.25, 3.4.22.27, 3.4.22.3, 3.4.22.30, 3.4.22.31, 3.4.22.32, 3.4.22.33, 3.4.22.34, 3.4.22.35, 3.4.22.37, 3.4.22.38, 3.4.22.39, 3.4.22.41, 3.4.22.42, 3.4.22.43, 3.4.22.44, 3.4.22.46, 3.4.22.47, 3.4.22.48, 3.4.22.50, 3.4.22.51, 3.4.22.52, 3.4.22.6, 3.4.22.67, 3.4.22.7, 3.4.22.8, 3.4.23.1, 3.4.23.12, 3.4.23.16, 3.4.23.18, 3.4.23.19, 3.4.23.2, 3.4.23.20, 3.4.23.21, 3.4.23.22, 3.4.23.23, 3.4.23.24, 3.4.23.25, 3.4.23.26, 3.4.23.28, 3.4.23.29, 3.4.23.3, 3.4.23.30, 3.4.23.31, 3.4.23.32, 3.4.23.34, 3.4.23.40, 3.4.23.41, 3.4.23.42, 3.4.23.44, 3.4.23.47, 3.4.23.49, 3.4.23.5, 3.4.24.1, 3.4.24.11, 3.4.24.12, 3.4.24.15, 3.4.24.17, 3.4.24.18, 3.4.24.20, 3.4.24.21, 3.4.24.22, 3.4.24.23, 3.4.24.24, 3.4.24.25, 3.4.24.26, 3.4.24.27, 3.4.24.28, 3.4.24.29, 3.4.24.30, 3.4.24.31, 3.4.24.33, 3.4.24.34, 3.4.24.35, 3.4.24.36, 3.4.24.37, 3.4.24.38, 3.4.24.39, 3.4.24.40, 3.4.24.41, 3.4.24.42, 3.4.24.43, 3.4.24.44, 3.4.24.45, 3.4.24.46, 3.4.24.47, 3.4.24.48, 3.4.24.49, 3.4.24.50, 3.4.24.51, 3.4.24.52, 3.4.24.53, 3.4.24.54, 3.4.24.6, 3.4.24.60, 3.4.24.61, 3.4.24.62, 3.4.24.63, 3.4.24.65, 3.4.24.66, 3.4.24.67, 3.4.24.69, 3.4.24.72, 3.4.24.73, 3.4.24.74, 3.4.24.78, 3.4.24.81, 3.4.24.83, 3.4.24.85, 3.4.25.1, 5.3.4.1
   protein polypeptide chain <-> a peptide  (intracellular)
   Genes: MetaCyc_GHMP_1715_MONOMER or MetaCyc_GHMP_1826_MONOMER or MetaCyc_GHMP_2170_MONOMER or MetaCyc_GHMP_3143_MONOMER or MetaCyc_GHMP_4173_MONOMER or MetaCyc_GHMP_2713_MONOMER or MetaCyc_GHMP_2714_MONOMER or MetaCyc_GHMP_1915_MONOMER or MetaCyc_GHMP_3144_MONOMER or MetaCyc_GHMP_38_MONOMER or MetaCyc_GHMP_3108_MONOMER

216. MNXR61744_i, EC 3.4.11.18
   H2O + a protein with N-terminal methionine <-> L-methionine zwitterion + a peptide  (intracellular)
   Genes: MetaCyc_GHMP_194_MONOMER or MetaCyc_GHMP_773_MONOMER or MetaCyc_GHMP_4030_MONOMER

217. S-adenosyl-L-methionine:fluoride adenosyltransferase (MNXR8095_i), EC 2.5.1.63
   5'-deoxy-5'-fluoroadenosine + L-methionine zwitterion <-> S-adenosyl-L-methionine + fluoride  (intracellular)

218. MNXR61903_i, EC 2.1.1.80
   S-adenosyl-L-methionine + peptidyl-glutamate <-> a protein-L-glutamate--O5-methyl-ester + S-adenosyl-L-homocysteine  (intracellular)
   Genes: MetaCyc_GHMP_1959_MONOMER

219. MNXR62022_i, EC 3.1.1.61
   methanol + peptidyl-glutamate <-> a protein-L-glutamate--O5-methyl-ester + H2O  (intracellular)
   Genes: MetaCyc_GHMP_2315_MONOMER

220. MNXR23702_i, EC 2.1.1.163
   H(+) + menaquinol-9 + S-adenosyl-L-homocysteine <-> S-adenosyl-L-methionine + demethylmenaquinol-9  (intracellular)
   Genes: MetaCyc_GHMP_3840_MONOMER

221. MNXR23690_i, EC 2.1.1.163
   H(+) + menaquinone-7 + S-adenosyl-L-homocysteine <-> demethylmenaquinone-7 + S-adenosyl-L-methionine  (intracellular)
   Genes: MetaCyc_GHMP_3840_MONOMER

222. MNXR57541_i, EC 2.1.1.221
   H(+) + S-adenosyl-L-homocysteine + N1-methylguanine9 in tRNA <-> guanine9 in tRNA + S-adenosyl-L-methionine  (intracellular)
   Genes: MetaCyc_GHMP_2357_MONOMER

223. MNXR57540_i, EC 2.1.1.228
   H(+) + S-adenosyl-L-homocysteine + N1-methylguanine37 in tRNA <-> guanine37 in tRNA + S-adenosyl-L-methionine  (intracellular)
   Genes: MetaCyc_GHMP_2357_MONOMER

224. MNXR710_i, EC 2.1.1.163
   H(+) + S-adenosyl-L-homocysteine + menaquinol-8 <-> S-adenosyl-L-methionine + 2-demethylmenaquinol-8  (intracellular)
   Genes: MetaCyc_GHMP_1954_MONOMER or MetaCyc_GHMP_3840_MONOMER